Other Amino Acid Metabolism in an organism or community that the file does not name
Subsystem of 397 (emmaatlls/git_repository_emma), a genome-scale metabolic model of an organism or community that the file does not name. It holds 4 reactions and 8 genes.
The model file names no subsystems; reactions are grouped by the subsystem or pathway that their identifiers have in BiGG, VMH, KEGG or MetaCyc, so a group may be only a fragment of its pathway.

1. Amidase (AMID4), EC 3.5.1.4
   Acetamide + H2O -> Acetate + Ammonium  (cytosol)
   Genes: NHOLFE_01260 or NHOLFE_01942 or NHOLFE_02000 or NHOLFE_02818
   Rhea 45048, 45049; KEGG R00321; MetaNetX MNXR95815

2. Choline dehydrogenase (CHOLD), EC 1.1.1.1
   Choline + NAD+ -> Betaine aldehyde + H+ + NADH  (cytosol)
   Genes: NHOLFE_01230 or NHOLFE_03617 or NHOLFE_05599
   Rhea 33051, 33052; KEGG R08557; MetaNetX MNXR96697

3. D amino acid oxidase (DALAOX), EC 1.4.3.19, 1.4.3.3
   D-Alanine + H2O + O2 -> Hydrogen peroxide + Ammonium + Pyruvate  (cytosol)
   Genes: NHOLFE_04538
   Rhea 22688, 22689; KEGG R05861; MetaNetX MNXR97134

4. NH4OH dissociation (NH4OHDs)
   H+ + Ammonium hydroxide <-> H2O + Ammonium  (cytosol)
   MetaNetX MNXR101949

Genes: NHOLFE_01260, NHOLFE_01942, NHOLFE_02000, NHOLFE_02818, NHOLFE_01230, NHOLFE_03617, NHOLFE_05599, NHOLFE_04538